Amino sugar and nucleotide sugar metabolism in Dialister invisus (metagenomic species pangenome msp_0212)
Subsystem of Gut microbiome atlas model msp_0212, a genome-scale metabolic model of Dialister invisus (metagenomic species pangenome msp_0212). It holds 15 reactions.
The model file names no subsystems; reactions are grouped by the subsystem or pathway that their identifiers have in BiGG, VMH, KEGG or MetaCyc, so a group may be only a fragment of its pathway.

1. Hexosaminidase, EC 3.2.1.52
   H2O + Chitobiose → 2 N-Acetyl-D-glucosamine  (cytosol)

2. CTP:N-acylneuraminate cytidylyltransferase, EC 2.7.7.43
   CTP + Neu5Ac → PPi + CMP-N-acetylneuraminate  (cytosol)

3. D-Glucosamine 1-phosphate 1,6-phosphomutase, EC 5.4.2.10, 5.4.2.2
   D-Glucosamine1-phosphate ⇌ D-Glucosamine phosphate  (cytosol)

4. Acetyl-CoA:D-glucosamine-6-phosphate N-acetyltransferase, EC 2.3.1.4
   Acetyl-CoA + D-Glucosamine phosphate → CoA + H+ + N-Acetyl-D-glucosamine 6-phosphate  (cytosol)

5. CDPglucose 4,6-hydro-lyase, EC 4.2.1.45
   CDP-glucose → H2O + CDP-4-dehydro-6-deoxy-D-glucose  (cytosol)

6. CTP:N-acylneuraminate cytidylyltransferase, EC 2.7.7.43
   CTP + NeuNGc → PPi + CMP-NeuNGc  (cytosol)

7. Acetyl-CoA:D-glucosamine-1-phosphate N-acetyltransferase, EC 2.3.1.157, 2.3.1.4
   Acetyl-CoA + D-Glucosamine1-phosphate → CoA + H+ + N-Acetyl-D-glucosamine1-phosphate  (cytosol)

8. UTP:N-acetyl-alpha-D-glucosamine-1-phosphate uridylyltransferase, EC 2.7.7.23
   UTP + N-Acetyl-D-glucosamine1-phosphate ⇌ PPi + UDP-N-acetylglucosamine  (cytosol)

9. UDP-N-acetyl-D-glucosamine 2-epimerase, EC 5.1.3.14
   H2O + UDP-N-acetylglucosamine → UDP + N-Acetyl-D-mannosamine  (cytosol)

10. ATP:N-acyl-D-mannosamine 6-phosphotransferase, EC 2.7.1.60
   ATP + N-Acetyl-D-mannosamine → ADP + N-Acetylmannosamine 6-phosphate  (cytosol)

11. UDP-N-acetyl-D-glucosamine 2-epimerase, EC 5.1.3.14
   UDP-N-acetylglucosamine ⇌ UDP-N-acetyl-D-mannosamine  (cytosol)

12. rxn01953, EC 3.1.4.-, 5.1.3.14
   H2O + UDP-N-acetyl-D-mannosamine → UDP + N-Acetyl-D-mannosamine  (cytosol)

13. Phosphoenolpyruvate:UDP-N-acetyl-D-glucosamine, EC 2.5.1.7
   UDP-N-acetylglucosamine + Phosphoenolpyruvate ⇌ Phosphate + H+ + UDP-N-acetylglucosamine enolpyruvate  (cytosol)

14. UDP-N-acetylmuramate:NADP+ oxidoreductase, EC 1.1.1.158
   NADH + H+ + UDP-N-acetylglucosamine enolpyruvate → NAD + UDP-MurNAc  (cytosol)

15. UDP-N-acetylmuramate:NADP+ oxidoreductase, EC 1.1.1.158
   NADPH + H+ + UDP-N-acetylglucosamine enolpyruvate → NADP + UDP-MurNAc  (cytosol)